Desulfovibrio sp. 3_1_syn3 (cgj-tang/MAMBO_MCMC_run): Transport
Organism: Desulfovibrio sp.
49 reactions and 75 genes.
The model file names no subsystems; reactions are grouped by the subsystem or pathway that their identifiers have in BiGG, VMH, KEGG or MetaCyc, so a group may be only a fragment of its pathway.

1. Adenosylcobalamin transport via ABC system
   Adenosylcobalamin [extracellular] + ATP [cytosol] + H2O [cytosol] → Adenosylcobalamin [cytosol] + ADP [cytosol] + H+ [cytosol] + phosphate [cytosol]
   Genes: 0000000.0.peg.2119 [g51] and 0000000.0.peg.2120 [g52] and 0000000.0.peg.2121 [g53] and 0000000.0.peg.2122 [g54]

2. L-arabinose transport via ABC system, EC 3.6.3.17
   L-arabinose [extracellular] + ATP [cytosol] + H2O [cytosol] → ADP [cytosol] + L-arabinose [cytosol] + H+ [cytosol] + phosphate [cytosol]
   Genes: 0000000.0.peg.1508 [g106] or 0000000.0.peg.2705 [g107]

3. L-asparagine reversible transport via proton symport
   L-asparagine [extracellular] + H+ [extracellular] ⇌ L-asparagine [cytosol] + H+ [cytosol]

4. L-aspartate reversible transport via proton symport
   L-aspartate(1-) [extracellular] + H+ [extracellular] ⇌ L-aspartate(1-) [cytosol] + H+ [cytosol]

5. Cob(II)alamin transport via ABC system
   ATP [cytosol] + Cob(II)alamin [extracellular] + H2O [cytosol] → ADP [cytosol] + Cob(II)alamin [cytosol] + H+ [cytosol] + phosphate [cytosol]
   Genes: 0000000.0.peg.2119 [g51] and 0000000.0.peg.2120 [g52] and 0000000.0.peg.2121 [g53] and 0000000.0.peg.2122 [g54]

6. cadmium transport out via ABC system, EC 3.6.3.3, 3.6.3.46
   ATP [cytosol] + Cadmium [cytosol] + H2O [cytosol] → ADP [cytosol] + Cadmium [extracellular] + H+ [cytosol] + phosphate [cytosol]
   Genes: 0000000.0.peg.218 [g148] or 0000000.0.peg.2788 [g149]

7. D-alanine transport via proton symport, EC 2.7.1.107
   D-alanine [extracellular] + H+ [extracellular] ⇌ D-alanine [cytosol] + H+ [cytosol]
   Genes: 0000000.0.peg.973 [g184] or 0000000.0.peg.973 [g184]

8. iron (II) transport via ABC system
   ATP [cytosol] + Fe2+ [extracellular] + H2O [cytosol] → ADP [cytosol] + Fe2+ [cytosol] + H+ [cytosol] + phosphate [cytosol]
   Genes: 0000000.0.peg.1240 [g244]

9. iron (III) transport via ABC system, EC 3.6.3.30
   ATP [cytosol] + Fe3+ [extracellular] + H2O [cytosol] → ADP [cytosol] + Fe3+ [cytosol] + H+ [cytosol] + phosphate [cytosol]

10. fumarate reversible transport via symport
   Fumarate [extracellular] + H+ [extracellular] ⇌ Fumarate [cytosol] + H+ [cytosol]
   Genes: 0000000.0.peg.1478 [g252] or 0000000.0.peg.1597 [g253] or 0000000.0.peg.1675 [g254] or 0000000.0.peg.1831 [g255] or 0000000.0.peg.3028 [g256] or 0000000.0.peg.850 [g257]

11. D-glucose transport via ABC system, EC 3.6.3.17
   ATP [cytosol] + D-glucose [extracellular] + H2O [cytosol] → ADP [cytosol] + D-glucose [cytosol] + H+ [cytosol] + phosphate [cytosol]
   Genes: 0000000.0.peg.1508 [g106] or 0000000.0.peg.2705 [g107]

12. L-glutamine transport via ABC system, EC 3.6.3.21
   ATP [cytosol] + L-glutamine [extracellular] + H2O [cytosol] → ADP [cytosol] + L-glutamine [cytosol] + H+ [cytosol] + phosphate [cytosol]
   Genes: 0000000.0.peg.138 [g285]

13. L-glutamate transport via proton symport, reversible
   L-glutamate(1-) [extracellular] + H+ [extracellular] ⇌ L-glutamate(1-) [cytosol] + H+ [cytosol]
   Genes: 0000000.0.peg.1090 [g303] or (0000000.0.peg.2408 [g304] and 0000000.0.peg.71 [g305])

14. Glycine betaine transport via ABC system
   ATP [cytosol] + glycine betaine [extracellular] + H2O [cytosol] → ADP [cytosol] + glycine betaine [cytosol] + H+ [cytosol] + phosphate [cytosol]
   Genes: 0000000.0.peg.496 [g306] and 0000000.0.peg.497 [g307]

15. Glycine betaine transport via proton symport, reversible
   glycine betaine [extracellular] + H+ [extracellular] ⇌ glycine betaine [cytosol] + H+ [cytosol]

16. Gly-Cys ABC transporter
   ATP [cytosol] + Gly-Cys [extracellular] + H2O [cytosol] → ADP [cytosol] + Gly-Cys [cytosol] + H+ [cytosol] + phosphate [cytosol]
   Genes: 0000000.0.peg.2074 [g79] or 0000000.0.peg.2277 [g80] or 0000000.0.peg.2814 [g81]

17. Glycyl-L-tyrosine transport via ABC system
   ATP [cytosol] + Glycyl-L-tyrosine [extracellular] + H2O [cytosol] → ADP [cytosol] + Glycyl-L-tyrosine [cytosol] + H+ [cytosol] + phosphate [cytosol]
   Genes: 0000000.0.peg.2074 [g79] or 0000000.0.peg.2277 [g80] or 0000000.0.peg.2814 [g81]

18. hydrogen transport
   Hydrogen [cytosol] ⇌ Hydrogen [extracellular]

19. hexanesulfonate transport via ABC system
   ATP [cytosol] + H2O [cytosol] + hexanesulfonate [extracellular] → ADP [cytosol] + H+ [cytosol] + hexanesulfonate [cytosol] + phosphate [cytosol]
   Genes: (0000000.0.peg.1028 [g141] and 0000000.0.peg.626 [g142]) or (0000000.0.peg.2485 [g143] and 0000000.0.peg.626 [g142]) or (0000000.0.peg.3043 [g144] and 0000000.0.peg.626 [g142])

20. L-histidine reversible transport via proton symport
   H+ [extracellular] + L-histidine [extracellular] ⇌ H+ [cytosol] + L-histidine [cytosol]

21. L-isoleucine transport via ABC system
   ATP [cytosol] + H2O [cytosol] + L-isoleucine [extracellular] → ADP [cytosol] + H+ [cytosol] + L-isoleucine [cytosol] + phosphate [cytosol]
   Genes: (0000000.0.peg.1978 [g358] and 0000000.0.peg.1979 [g359] and 0000000.0.peg.1980 [g360] and 0000000.0.peg.1981 [g361] and 0000000.0.peg.1982 [g362]) or (0000000.0.peg.2057 [g363] and 0000000.0.peg.2058 [g364] and 0000000.0.peg.2059 [g365] and 0000000.0.peg.2060 [g366] and 0000000.0.peg.2061 [g367]) or (0000000.0.peg.2386 [g368] and 0000000.0.peg.2387 [g369] and 0000000.0.peg.2388 [g370] and 0000000.0.peg.2389 [g371] and 0000000.0.peg.2390 [g372])

22. L-cysteate transport via ABC system
   L-cysteate(1-) [extracellular] + ATP [cytosol] + H2O [cytosol] → L-cysteate(1-) [cytosol] + ADP [cytosol] + H+ [cytosol] + phosphate [cytosol]
   Genes: (0000000.0.peg.1028 [g141] and 0000000.0.peg.626 [g142]) or (0000000.0.peg.2485 [g143] and 0000000.0.peg.626 [g142]) or (0000000.0.peg.3043 [g144] and 0000000.0.peg.626 [g142])

23. L-leucine transport via ABC system
   ATP [cytosol] + H2O [cytosol] + L-leucine [extracellular] → ADP [cytosol] + H+ [cytosol] + L-leucine [cytosol] + phosphate [cytosol]
   Genes: (0000000.0.peg.1978 [g358] and 0000000.0.peg.1979 [g359] and 0000000.0.peg.1980 [g360] and 0000000.0.peg.1981 [g361] and 0000000.0.peg.1982 [g362]) or (0000000.0.peg.2057 [g363] and 0000000.0.peg.2058 [g364] and 0000000.0.peg.2059 [g365] and 0000000.0.peg.2060 [g366] and 0000000.0.peg.2061 [g367]) or (0000000.0.peg.2386 [g368] and 0000000.0.peg.2387 [g369] and 0000000.0.peg.2388 [g370] and 0000000.0.peg.2389 [g371] and 0000000.0.peg.2390 [g372])

24. maltose transport via ABC system, EC 3.6.3.19
   ATP [cytosol] + H2O [cytosol] + Maltose [extracellular] → ADP [cytosol] + H+ [cytosol] + Maltose [cytosol] + phosphate [cytosol]
   Genes: 0000000.0.peg.1508 [g106] or 0000000.0.peg.2705 [g107]

25. D-mannose transport via PEP:Pyr PTS
   D-Mannose [extracellular] + Phosphoenolpyruvate [cytosol] → D-Mannose 6-phosphate [cytosol] + pyruvate [cytosol]
   Genes: 0000000.0.peg.1372 [g391] and 0000000.0.peg.1373 [g392] and 0000000.0.peg.2720 [g393] and 0000000.0.peg.2722 [g394]

26. D-methionine transport via ABC system
   ATP [cytosol] + H2O [cytosol] + D-Methionine [extracellular] → ADP [cytosol] + H+ [cytosol] + D-Methionine [cytosol] + phosphate [cytosol]
   Genes: 0000000.0.peg.579 [g399] and 0000000.0.peg.580 [g400]

27. L-methionine S-oxide transport via ABC system
   ATP [cytosol] + H2O [cytosol] + L-Methionine Sulfoxide [extracellular] → ADP [cytosol] + H+ [cytosol] + L-Methionine Sulfoxide [cytosol] + phosphate [cytosol]
   Genes: 0000000.0.peg.579 [g399] and 0000000.0.peg.580 [g400]

28. L-methionine R-oxide transport via ABC system
   ATP [cytosol] + H2O [cytosol] + L-methionine-R-sulfoxide [extracellular] → ADP [cytosol] + H+ [cytosol] + L-methionine-R-sulfoxide [cytosol] + phosphate [cytosol]
   Genes: 0000000.0.peg.579 [g399] and 0000000.0.peg.580 [g400]

29. L-methionine transport via ABC system
   ATP [cytosol] + H2O [cytosol] + L-methionine [extracellular] → ADP [cytosol] + H+ [cytosol] + L-methionine [cytosol] + phosphate [cytosol]
   Genes: 0000000.0.peg.579 [g399] and 0000000.0.peg.580 [g400]

30. manganese transport via ABC system, EC 3.6.3.35
   ATP [cytosol] + H2O [cytosol] + Mn2+ [extracellular] → ADP [cytosol] + H+ [cytosol] + Mn2+ [cytosol] + phosphate [cytosol]

31. MOPS transport via ABC system
   ATP [cytosol] + H2O [cytosol] + 3-(n-Morpholino)Propanesulfonic Acid [extracellular] → ADP [cytosol] + H+ [cytosol] + 3-(n-Morpholino)Propanesulfonic Acid [cytosol] + phosphate [cytosol]
   Genes: (0000000.0.peg.1028 [g141] and 0000000.0.peg.626 [g142]) or (0000000.0.peg.2485 [g143] and 0000000.0.peg.626 [g142]) or (0000000.0.peg.3043 [g144] and 0000000.0.peg.626 [g142])

32. methanesulfonate transport via ABC system (periplasm)
   ATP [cytosol] + H2O [cytosol] + methanesulfonate [extracellular] → ADP [cytosol] + H+ [cytosol] + methanesulfonate [cytosol] + phosphate [cytosol]
   Genes: (0000000.0.peg.1028 [g141] and 0000000.0.peg.626 [g142]) or (0000000.0.peg.2485 [g143] and 0000000.0.peg.626 [g142]) or (0000000.0.peg.3043 [g144] and 0000000.0.peg.626 [g142])

33. nitrate transport in via nitrite antiport
   Nitrite [cytosol] + Nitrate [extracellular] → Nitrite [extracellular] + Nitrate [cytosol]
   Genes: HMPREF0326_01093 [g431]

34. L-phenylalanine reversible transport via proton symport
   H+ [extracellular] + L-phenylalanine [extracellular] ⇌ H+ [cytosol] + L-phenylalanine [cytosol]

35. phosphate transport via ABC system, EC 3.6.3.27
   ATP [cytosol] + H2O [cytosol] + phosphate [extracellular] → ADP [cytosol] + H+ [cytosol] + 2 phosphate [cytosol]
   Genes: 0000000.0.peg.2330 [g478] and 0000000.0.peg.2331 [g479] and 0000000.0.peg.2332 [g480] and 0000000.0.peg.2333 [g481] and 0000000.0.peg.2421 [g482] and 0000000.0.peg.2423 [g483] and 0000000.0.peg.2426 [g484]

36. L-proline transport via ABC system
   ATP [cytosol] + H2O [cytosol] + L-proline [extracellular] → ADP [cytosol] + H+ [cytosol] + phosphate [cytosol] + L-proline [cytosol]
   Genes: 0000000.0.peg.496 [g306] and 0000000.0.peg.497 [g307]

37. L-serine reversible transport via proton symport
   H+ [extracellular] + L-serine [extracellular] ⇌ H+ [cytosol] + L-serine [cytosol]
   Genes: 0000000.0.peg.973 [g184]

38. Anaerobic dissimilatory sulfite reductase (Menaquinol)
   2 H+ [extracellular] + 3 Menaquinol 8 [cytosol] + Sulfite [extracellular] → 3 H2O [extracellular] + Hydrogen sulfide [extracellular] + 3 Menaquinone 8 [cytosol]
   Genes: HMPREF0326_00598 [g543] and HMPREF0326_00597 [g544] and HMPREF0326_00596 [g545] and ((HMPREF0326_01125 [g546] and HMPREF0326_01124 [g547] and HMPREF0326_01123 [g548] and HMPREF0326_01122 [g549] and HMPREF0326_01121 [g550]) or (HMPREF0326_01917 [g551] and HMPREF0326_01918 [g552]))

39. sulfate transport in via proton symport
   H+ [extracellular] + sulfate [extracellular] ⇌ H+ [cytosol] + sulfate [cytosol]
   Genes: 0000000.0.peg.257 [g553] and 0000000.0.peg.258 [g554]

40. taurine transport via ABC system, EC 3.6.3.36
   ATP [cytosol] + H2O [cytosol] + Taurine [extracellular] → ADP [cytosol] + H+ [cytosol] + phosphate [cytosol] + Taurine [cytosol]
   Genes: (0000000.0.peg.1028 [g141] and 0000000.0.peg.626 [g142]) or (0000000.0.peg.2485 [g143] and 0000000.0.peg.626 [g142]) or 0000000.0.peg.2990 [g564] or (0000000.0.peg.3043 [g144] and 0000000.0.peg.626 [g142])

41. L-threonine reversible transport via proton symport
   H+ [extracellular] + L-threonine [extracellular] ⇌ H+ [cytosol] + L-threonine [cytosol]

42. L-tryptophan reversible transport via proton symport
   H+ [extracellular] + L-tryptophan [extracellular] ⇌ H+ [cytosol] + L-tryptophan [cytosol]
   Genes: 0000000.0.peg.1702 [g592]

43. L-tyrosine reversible transport via proton symport
   H+ [extracellular] + L-tyrosine [extracellular] ⇌ H+ [cytosol] + L-tyrosine [cytosol]

44. L-valine transport via ABC system
   ATP [cytosol] + H2O [cytosol] + L-valine [extracellular] → ADP [cytosol] + H+ [cytosol] + phosphate [cytosol] + L-valine [cytosol]
   Genes: (0000000.0.peg.1978 [g358] and 0000000.0.peg.1979 [g359] and 0000000.0.peg.1980 [g360] and 0000000.0.peg.1981 [g361] and 0000000.0.peg.1982 [g362]) or (0000000.0.peg.2057 [g363] and 0000000.0.peg.2058 [g364] and 0000000.0.peg.2059 [g365] and 0000000.0.peg.2060 [g366] and 0000000.0.peg.2061 [g367]) or (0000000.0.peg.2386 [g368] and 0000000.0.peg.2387 [g369] and 0000000.0.peg.2388 [g370] and 0000000.0.peg.2389 [g371] and 0000000.0.peg.2390 [g372])

45. zinc transport via ABC system, EC 3.6.3.5
   ATP [cytosol] + H2O [cytosol] + Zinc [extracellular] → ADP [cytosol] + H+ [cytosol] + phosphate [cytosol] + Zinc [cytosol]
   Genes: 0000000.0.peg.1839 [g617] and 0000000.0.peg.2290 [g618]

46. Copper transport via ABC system, EC 3.6.3.4
   ATP [cytosol] + Cu2+ [extracellular] + H2O [cytosol] → ADP [cytosol] + Cu2+ [cytosol] + H+ [cytosol] + phosphate [cytosol]
   Genes: 0000000.0.peg.218 [g148] or 0000000.0.peg.2788 [g149]

47. Copper export via ATPase, EC 3.6.3, 3.6.3.4
   ATP [cytosol] + Cu2+ [cytosol] + H2O [cytosol] → ADP [cytosol] + Cu2+ [extracellular] + H+ [cytosol] + phosphate [cytosol]
   Genes: 0000000.0.peg.218 [g148] or 0000000.0.peg.2788 [g149]

48. magnesium transport via ABC system, EC 3.6.3.2
   ATP [cytosol] + H2O [cytosol] + magnesium [extracellular] → ADP [cytosol] + H+ [cytosol] + magnesium [cytosol] + phosphate [cytosol]

49. magnesium transport in/out via permease (no H+)
   magnesium [cytosol] ⇌ magnesium [extracellular]
   Genes: 0000000.0.peg.2103 [g404]